Pathway: Pyruvate metabolism - Pseudoalteromonas sp. A25
KEGG pathway psaz00620
Organism: Pseudoalteromonas sp. A25 (Prokaryotes > Bacteria > other Gammaproteobacteria > Pseudoalteromonas)
Derived from the reference map by orthology, which does not show that the pathway is active here.
Class: Metabolism > Carbohydrate metabolism

[Pyruvate oxidation, pyruvate => acetyl-CoA (module M00307, complete in this genome)]
Step 1: Pyruvate + Thiamin diphosphate => 2-(alpha-Hydroxyethyl)thiamine diphosphate. Pyruvate + Thiamin diphosphate <=> 2-(alpha-Hydroxyethyl)thiamine diphosphate + CO2 (R00014, EC 1.2.4.1). Catalysed by pyruvate dehydrogenase E1 component: PA25_26270.
Step 2: 2-(alpha-Hydroxyethyl)thiamine diphosphate + Enzyme N6-(lipoyl)lysine <=> [Dihydrolipoyllysine-residue acetyltransferase] S-acetyldihydrolipoyllysine + Thiamin diphosphate (R03270, EC 1.2.4.1). Catalysed by pyruvate dehydrogenase E1 component: PA25_26270.
Step 3: [Dihydrolipoyllysine-residue acetyltransferase] S-acetyldihydrolipoyllysine <=> Acetyl-CoA + Enzyme N6-(dihydrolipoyl)lysine. Acetyl-CoA + Enzyme N6-(dihydrolipoyl)lysine <=> CoA + [Dihydrolipoyllysine-residue acetyltransferase] S-acetyldihydrolipoyllysine (R02569, EC 2.3.1.12). Catalysed by pyruvate dehydrogenase E2 component (dihydrolipoyllysine-residue acetyltransferase): PA25_26260.
  Alternative to steps 1-3: Pyruvate => Acetyl-CoA. Pyruvate + CoA + NAD+ <=> Acetyl-CoA + CO2 + NADH + H+ (R00209, EC 1.2.1.104). Catalysed by pyruvate dehydrogenase E1 component: PA25_26270; dihydrolipoyl dehydrogenase: lpdA (PA25_26250); pyruvate dehydrogenase E2 component (dihydrolipoyllysine-residue acetyltransferase): PA25_26260.
Step 4: Enzyme N6-(dihydrolipoyl)lysine <=> Enzyme N6-(lipoyl)lysine. Enzyme N6-(dihydrolipoyl)lysine + NAD+ <=> Enzyme N6-(lipoyl)lysine + NADH + H+ (R07618, EC 1.8.1.4). Catalysed by dihydrolipoyl dehydrogenase: lpdA.

[Phosphate acetyltransferase-acetate kinase pathway, acetyl-CoA => acetate (module M00579, complete in this genome)]
Step 1: Acetyl-CoA <=> Acetyl phosphate. Acetyl-CoA + Orthophosphate <=> CoA + Acetyl phosphate (R00230, EC 2.3.1.8). Catalysed by phosphate acetyltransferase: PA25_13600.
Step 2: Acetyl phosphate <=> Acetate. ATP + Acetate <=> ADP + Acetyl phosphate (R00315, EC 2.7.2.1). Catalysed by acetate kinase: ackA (PA25_13610).

[CAM (Crassulacean acid metabolism), dark (module M00168, complete in this genome)]
Step 1: Phosphoenolpyruvate + CO2 => Oxaloacetate. Orthophosphate + Oxaloacetate <=> H2O + Phosphoenolpyruvate + CO2 (R00345, EC 4.1.1.31). Catalysed by phosphoenolpyruvate carboxylase: ppc (PA25_34160).
Step 2: Oxaloacetate <=> (S)-Malate. (S)-Malate + NAD+ <=> Oxaloacetate + NADH + H+ (R00342, EC 1.1.1.37). Catalysed by malate dehydrogenase: mdh (PA25_25900).

[Further reactions]
  (S)-Malate <=> Pyruvate + CO2. (S)-Malate + NADP+ <=> Pyruvate + CO2 + NADPH + H+ (R00216, EC 1.1.1.40). Catalysed by malate dehydrogenase (oxaloacetate-decarboxylating)(NADP+): PA25_30910.
  Pyruvate <=> Phosphoenolpyruvate. ATP + Pyruvate + H2O <=> AMP + Phosphoenolpyruvate + Orthophosphate (R00199, EC 2.7.9.2). Catalysed by pyruvate, water dikinase: ppsA (PA25_39320).
  Phosphoenolpyruvate => Pyruvate. ATP + Pyruvate <=> ADP + Phosphoenolpyruvate (R00200, EC 2.7.1.40). Catalysed by pyruvate kinase: PA25_18490.
  Acetate <=> Acetyl adenylate. ATP + Acetate <=> Diphosphate + Acetyl adenylate (R00316, EC 6.2.1.1). Catalysed by acetyl-CoA synthetase: acsA (PA25_27360).
  Acetyl adenylate <=> Acetyl-CoA. Acetyl adenylate + CoA <=> AMP + Acetyl-CoA (R00236, EC 6.2.1.1). Catalysed by acetyl-CoA synthetase: acsA.
  Acetyl-CoA => Acetoacetyl-CoA. 2 Acetyl-CoA <=> CoA + Acetoacetyl-CoA (R00238, EC 2.3.1.9). Catalysed by acetyl-CoA C-acetyltransferase: ivdA (PA25_14360).
  Acetyl-CoA => (S)-Malate. (S)-Malate + CoA <=> Acetyl-CoA + H2O + Glyoxylate (R00472, EC 2.3.3.9). Catalysed by malate synthase: glcB (PA25_39190).
  (S)-Malate <=> Pyruvate. (S)-Malate + NAD+ <=> Pyruvate + CO2 + NADH + H+ (R00214, EC 1.1.1.38). Catalysed by malate dehydrogenase (oxaloacetate-decarboxylating): maeA (PA25_16180).
  Acetyl-CoA => Malonyl-CoA. ATP + Acetyl-CoA + HCO3- <=> ADP + Orthophosphate + Malonyl-CoA (R00742, EC 6.4.1.2). Catalysed by acetyl-CoA carboxylase, biotin carboxylase subunit: PA25_29480; acetyl-CoA carboxylase carboxyl transferase subunit alpha: accA (PA25_22580); acetyl-CoA carboxylase carboxyl transferase subunit beta: accD (PA25_21650); acetyl-CoA carboxylase biotin carboxyl carrier protein: accB (PA25_29470).
  Acetyl-CoA => alpha-Isopropylmalate. alpha-Isopropylmalate + CoA <=> Acetyl-CoA + 3-Methyl-2-oxobutanoic acid + H2O (R01213, EC 2.3.3.13). Catalysed by 2-isopropylmalate synthase: leuA (PA25_02090).
  (R)-Lactate <=> Pyruvate. (R)-Lactate + NAD+ <=> Pyruvate + NADH + H+ (R00704, EC 1.1.1.28). Catalysed by D-lactate dehydrogenase: ldhA (PA25_17260).
  Oxaloacetate <=> Phosphoenolpyruvate. ATP + Oxaloacetate <=> ADP + Phosphoenolpyruvate + CO2 (R00341, EC 4.1.1.49). Catalysed by phosphoenolpyruvate carboxykinase (ATP): pckA (PA25_02190).
  Phosphoenolpyruvate => Pyruvate. Nucleoside triphosphate + Pyruvate <=> NDP + Phosphoenolpyruvate (R02320, EC 2.7.1.40). Catalysed by pyruvate kinase: PA25_18490.
  Oxaloacetate => Pyruvate. Oxaloacetate + 2 Sodium cation <=> Pyruvate + CO2 + 2 Sodium cation (R12212, EC 7.2.4.2). Catalysed by oxaloacetate decarboxylase (Na+ extruding) subunit alpha: PA25_07320; oxaloacetate decarboxylase (Na+ extruding) subunit gamma: PA25_07310; carboxybiotin decarboxylase: oadB (PA25_07330).
  (S)-Malate <=> Fumarate. (S)-Malate <=> Fumarate + H2O (R01082, EC 4.2.1.2). Catalysed by fumarate hydratase, class I: PA25_20490; fumarate hydratase, class II: fumC (PA25_00340).
  Ethanol <=> Acetaldehyde. Ethanol + NAD+ <=> Acetaldehyde + NADH + H+ (R00754, EC 1.1.1.1). Catalysed by S-(hydroxymethyl)glutathione dehydrogenase / alcohol dehydrogenase: frmA (PA25_13960).
  (R)-S-Lactoylglutathione => (R)-Lactate. (R)-S-Lactoylglutathione + H2O <=> Glutathione + (R)-Lactate (R01736, EC 3.1.2.6). Catalysed by hydroxyacylglutathione hydrolase: gloB (PA25_09730), PA25_18540.
  (R)-Lactaldehyde <=> Methylglyoxal. (R)-Lactaldehyde + NAD+ <=> Methylglyoxal + NADH + H+ (R02527, EC 1.1.1.79). Catalysed by glyoxylate/hydroxypyruvate reductase: ghrA (PA25_09120).
  (R)-S-Lactoylglutathione <=> Methylglyoxal. (R)-S-Lactoylglutathione <=> Glutathione + Methylglyoxal (R02530, EC 4.4.1.5). Catalysed by lactoylglutathione lyase: gloA (PA25_12330).

[Compounds on the reference map, across all species]
Pyruvate; Acetyl-CoA; Acetate; Oxaloacetate; Succinate; Formate; Thiamin diphosphate; Phosphoenolpyruvate; Malonyl-CoA; Acetaldehyde; Fumarate; (S)-Malate; (S)-Lactate; Acetyl phosphate; (R)-Lactate; Acetoacetyl-CoA; (S)-Lactaldehyde; Ethanol; Methylglyoxal; (R)-Lactaldehyde; (R)-2-Hydroxybutane-1,2,4-tricarboxylate; (R)-2-Ethylmalate; alpha-Isopropylmalate; Acetylenedicarboxylate; (R)-S-Lactoylglutathione; 2-Hydroxyethylenedicarboxylate; 2-(alpha-Hydroxyethyl)thiamine diphosphate; Acetyl adenylate; 2-Propylmalate; Enzyme N6-(lipoyl)lysine; Enzyme N6-(dihydrolipoyl)lysine; [Dihydrolipoyllysine-residue acetyltransferase] S-acetyldihydrolipoyllysine

[Modules complete in this genome]
  Phosphate acetyltransferase-acetate kinase pathway, acetyl-CoA => acetate (M00579)
  CAM (Crassulacean acid metabolism), dark (M00168)
  Pyruvate oxidation, pyruvate => acetyl-CoA (M00307)

[Related pathways]
  Glycolysis / Gluconeogenesis; Citrate cycle (TCA cycle); Fatty acid biosynthesis; Alanine, aspartate and glutamate metabolism; Glycine, serine and threonine metabolism; Valine, leucine and isoleucine biosynthesis; Lysine biosynthesis; Glyoxylate and dicarboxylate metabolism; Propanoate metabolism; Butanoate metabolism; Nicotinate and nicotinamide metabolism
